One subsystem of iPN730 (itsamit/Lachancea-kluyveri), a genome-scale metabolic model of an organism or community that the file does not name: 3 reactions and 4 genes.
The model file names no subsystems; reactions are grouped by the subsystem or pathway that their identifiers have in BiGG, VMH, KEGG or MetaCyc, so a group may be only a fragment of its pathway.

1. D lactate dehydrogenase cytosolicmitochondrial
   2 Cytochrome c3 plus [mitochondria] + D_Lactate [cytosol] → 2 Cytochrome c2 plus [mitochondria] + Pyruvate [cytosol]
   Genes: PCCGCIGL_05148 or PCCGCIGL_03244

2. Acetaldehyde condensation
   2 Acetaldehyde → (-)-acetoin  (cytosol)
   Genes: PCCGCIGL_06393

3. L sorbitol dehydrogenase L sorbose producing, EC 1.1.1.14
   NAD + D_Gulitol → L Sorbose + H plus + NADH  (cytosol)
   Genes: PCCGCIGL_00773

Subsystem: Alternate Carbon Metabolism